Cecum.out.p_ctg.gfa.seq.fa.len.linear.fa.bin.852 (ParkinsonLab/ChickenGIT_modeling): formaldehyde oxidation I
Organism: an organism or community that the file does not name
4 reactions and 2 genes.

1. D-glucose-6-phosphate aldose-ketose-isomerase, EC 5.3.1.9
   D-glucose-6-phosphate ⇌ D-fructose-6-phosphate  (cytosol)
   Genes: sequence_2_287094_285955 or sequence_5_150114_148786

2. beta-D-Glucose 6-phosphate ketol-isomerase, EC 5.3.1.9
   beta-D-Glucose 6-phosphate ⇌ D-fructose-6-phosphate  (cytosol)
   Genes: sequence_2_287094_285955 or sequence_5_150114_148786

3. alpha-D-Glucose 6-phosphate ketol-isomerase, EC 5.3.1.9
   D-glucose-6-phosphate ⇌ beta-D-Glucose 6-phosphate  (cytosol)
   Genes: sequence_2_287094_285955 or sequence_5_150114_148786

4. alpha-D-Glucose 6-phosphate ketol-isomerase, EC 5.3.1.9
   6-O-phosphonato-alpha-D-glucopyranose ⇌ 6-O-phosphonato-beta-D-fructofuranose  (cytosol)
   Genes: sequence_2_287094_285955 or sequence_5_150114_148786